stearate biosynthesis IV in an organism or community that the file does not name
Subsystem of filtered-Reactions.tbl (DriesClose/Validation-PaRMMoSaHN), a genome-scale metabolic model of an organism or community that the file does not name. It holds 18 reactions and 5 genes.

1. Octanoyl-[acyl-carrier protein]:malonyl-[acyl-carrier-protein] C-acyltransferase (decarboxylating), EC 2.3.1.179, 2.3.1.41
   H+ + Octanoyl-ACP + Malonyl-acyl-carrierprotein- => CO2 + 3-oxodecanoyl-acp + ACP  (cytosol)
   Genes: BCPNCO_10345 or BCPNCO_18235 or BCPNCO_18245 or BCPNCO_18260 or BCPNCO_19560

2. Tetradecanoyl-[acyl-carrier protein]:malonyl-[acyl-carrier-protein] C-acyltransferase (decarboxylating), EC 2.3.1.179, 2.3.1.41
   H+ + Myristoyl-ACP + Malonyl-acyl-carrierprotein- => CO2 + 3-oxohexadecanoyl-acp + ACP  (cytosol)
   Genes: BCPNCO_10345 or BCPNCO_18235 or BCPNCO_18245 or BCPNCO_18260 or BCPNCO_19560

3. dodecanoyl-[acyl-carrier-protein]:malonyl-[acyl-carrier-protein] C-acyltransferase (decarboxylating), EC 2.3.1.179, 2.3.1.41
   H+ + Dodecanoyl-ACP + Malonyl-acyl-carrierprotein- => CO2 + 3-oxotetradecanoyl-acp + ACP  (cytosol)
   Genes: BCPNCO_10345 or BCPNCO_18235 or BCPNCO_18245 or BCPNCO_18260 or BCPNCO_19560

4. butyryl-[acyl-carrier protein]:malonyl-[acyl-carrier-protein] C-acyltransferase (decarboxylating), EC 2.3.1.179, 2.3.1.41
   H+ + Butyryl-ACP + Malonyl-acyl-carrierprotein- => CO2 + 3-Oxohexanoyl-[acp] + ACP  (cytosol)
   Genes: BCPNCO_10345 or BCPNCO_18235 or BCPNCO_18245 or BCPNCO_18260 or BCPNCO_19560

5. Decanoyl-[acyl-carrier protein]:malonyl-[acyl-carrier-protein] C-acyltransferase (decarboxylating), EC 2.3.1.179, 2.3.1.41
   H+ + Decanoyl-ACP + Malonyl-acyl-carrierprotein- => CO2 + 3-oxododecanoyl-acp + ACP  (cytosol)
   Genes: BCPNCO_10345 or BCPNCO_18235 or BCPNCO_18245 or BCPNCO_18260 or BCPNCO_19560

6. hexanoyl-[acyl-carrier protein]:malonyl-[acyl-carrier-protein] C-acyltransferase (decarboxylating), EC 2.3.1.179, 2.3.1.41
   H+ + Hexanoyl-ACP + Malonyl-acyl-carrierprotein- => CO2 + 3-oxooctanoyl-acp + ACP  (cytosol)
   Genes: BCPNCO_10345 or BCPNCO_18235 or BCPNCO_18245 or BCPNCO_18260 or BCPNCO_19560

7. 3-oxoacyl-[acyl-carrier-protein] synthase (n-C12:1), EC 2.3.1.179, 2.3.1.41
   H+ + Malonyl-acyl-carrierprotein- + cis-dec-3-enoyl-[acyl-carrier protein] => CO2 + ACP + 3-oxo-cis-dodec-5-enoyl-[acyl-carrier protein]  (cytosol)
   Genes: BCPNCO_10345 or BCPNCO_18235 or BCPNCO_19560

8. 3-oxoacyl-[acyl-carrier-protein] synthase (n-C14:1), EC 2.3.1.179, 2.3.1.41
   H+ + Malonyl-acyl-carrierprotein- + cis-dodec-5-enoyl-[acyl-carrier protein] => CO2 + ACP + 3-oxo-cis-myristol-7-eoyl-[acyl-carrier protein]  (cytosol)
   Genes: BCPNCO_10345 or BCPNCO_18235 or BCPNCO_19560

9. 3-oxoacyl-[acyl-carrier-protein] synthase (n-C16:1), EC 2.3.1.179, 2.3.1.41
   H+ + Malonyl-acyl-carrierprotein- + Tetradecenoyl-ACP => CO2 + ACP + 3-oxo-cis-palm-9-eoyl-[acyl-carrier protein]  (cytosol)
   Genes: BCPNCO_10345 or BCPNCO_18235 or BCPNCO_19560

10. 3-oxoacyl-[acyl-carrier-protein] synthase (n-C18:0), EC 2.3.1.179, 2.3.1.41
   H+ + Malonyl-acyl-carrierprotein- + Palmitoyl-ACP => CO2 + ACP + 3-Oxooctadecanoyl-[acyl-carrier protein]  (cytosol)
   Genes: BCPNCO_10345 or BCPNCO_18235 or BCPNCO_19560

11. 3-oxoacyl-[acyl-carrier-protein] synthase (n-C18:1), EC 2.3.1.179, 2.3.1.41
   H+ + Malonyl-acyl-carrierprotein- + Hexadecenoyl-ACP => CO2 + ACP + 3-oxo-cis-vacc-11-enoyl-[acyl-carrier protein]  (cytosol)
   Genes: BCPNCO_10345 or BCPNCO_18235 or BCPNCO_19560

12. b-ketoacyl synthetase (Iso-C14:0), EC 2.3.1.179, 2.3.1.41
   12 H+ + 8 NADPH + 4 Malonyl-acyl-carrierprotein- + Iso-C6:0 ACP => 4 H2O + 4 CO2 + 8 NADP + 4 ACP + Iso-C14:0 ACP  (cytosol)
   Genes: BCPNCO_10345 or BCPNCO_18235 or BCPNCO_19560

13. b-ketoacyl synthetase (Iso-C15:0), EC 2.3.1.179, 2.3.1.41
   12 H+ + 8 NADPH + 4 Malonyl-acyl-carrierprotein- + Iso-C7:0 ACP => 4 H2O + 4 CO2 + 8 NADP + 4 ACP + iso-C15:0 ACP  (cytosol)
   Genes: BCPNCO_10345 or BCPNCO_18235 or BCPNCO_19560

14. b-ketoacyl synthetase (C15:0), EC 2.3.1.179, 2.3.1.41
   15 H+ + 10 NADPH + 5 Malonyl-acyl-carrierprotein- + Fatty Acid (n-C5:0 ACP) => 5 H2O + 5 CO2 + 10 NADP + 5 ACP + pentadecanoyl-ACP (n-C15:0ACP)  (cytosol)
   Genes: BCPNCO_10345 or BCPNCO_18235 or BCPNCO_19560

15. b-ketoacyl synthetase (Iso-C16:0), EC 2.3.1.179, 2.3.1.41
   15 H+ + 10 NADPH + 5 Malonyl-acyl-carrierprotein- + Iso-C6:0 ACP => 5 H2O + 5 CO2 + 10 NADP + 5 ACP + Iso-C16:0 ACP  (cytosol)
   Genes: BCPNCO_10345 or BCPNCO_18235 or BCPNCO_19560

16. b-ketoacyl synthetase (C17:0), EC 2.3.1.179, 2.3.1.41
   18 H+ + 12 NADPH + 6 Malonyl-acyl-carrierprotein- + Fatty Acid (n-C5:0 ACP) => 6 H2O + 6 CO2 + 12 NADP + 6 ACP + heptadecanoyl-ACP (n-C17:0ACP)  (cytosol)
   Genes: BCPNCO_10345 or BCPNCO_18235 or BCPNCO_19560

17. MALONYL-ACPDECARBOX-RXN, EC 2.3.1.179, 2.3.1.41
   H+ + Malonyl-acyl-carrierprotein- => CO2 + Acetyl-ACP  (cytosol)
   Genes: BCPNCO_10345 or BCPNCO_18235 or BCPNCO_19560

18. Acyl-[acyl-carrier-protein]:malonyl-[acyl-carrier-protein] C-acyltransferase (decarboxylating), EC 2.3.1.179, 2.3.1.41
   H+ + Malonyl-acyl-carrierprotein- + Acetyl-ACP => CO2 + Acetoacetyl-ACP + ACP  (cytosol)
   Genes: BCPNCO_10345 or BCPNCO_18235 or BCPNCO_18245 or BCPNCO_18260 or BCPNCO_19560

Genes: BCPNCO_10345, BCPNCO_18235, BCPNCO_18245, BCPNCO_18260, BCPNCO_19560